Cardiolipin Biosynthesis CL(i-12:0/a-15:0/i-21:0/i-15:0)[rac] (SMP0592176)

Organism: Rattus norvegicus
Category: Metabolite Pathway / Metabolic
Propagated by homology from SMP0363311

Description
Cardiolipin (CL) is an important component of the inner mitochondrial membrane where it constitutes about 20% of the total lipid composition. It is essential for the optimal function of numerous enzymes that are involved in mitochondrial energy metabolism (Wikipedia). Cardiolipin biosynthesis occurs mainly in the mitochondria, but there also exists an alternative synthesis route for CDP-diacylglycerol that takes place in the endoplasmic reticulum. This second route may supplement this pathway. All membrane-localized enzymes are coloured dark green in the image. First, dihydroxyacetone phosphate (or glycerone phosphate) from glycolysis is used by the cytosolic enzyme glycerol-3-phosphate dehydrogenase [NAD(+)] to synthesize sn-glycerol 3-phosphate. Second, the mitochondrial outer membrane enzyme glycerol-3-phosphate acyltransferase esterifies an acyl-group to the sn-1 position of sn-glycerol 3-phosphate to form 1-acyl-sn-glycerol 3-phosphate (lysophosphatidic acid or LPA). Third, the enzyme 1-acyl-sn-glycerol-3-phosphate acyltransferase converts LPA into phosphatidic acid (PA or 1,2-diacyl-sn-glycerol 3-phosphate) by esterifying an acyl-group to the sn-2 position of the glycerol backbone. PA is then transferred to the inner mitochondrial membrane to continue cardiolipin synthesis. Fourth, magnesium-dependent phosphatidate cytidylyltransferase catalyzes the conversion of PA into CDP-diacylglycerol. Fifth, CDP-diacylglycerol--glycerol-3-phosphate 3-phosphatidyltransferase synthesizes phosphatidylglycerophosphate (PGP). Sixth, phosphatidylglycerophosphatase and protein-tyrosine phosphatase dephosphorylates PGP to form phosphatidylglycerol (PG). Last, cardiolipin synthase catalyzes the synthesis of cardiolipin by transferring a phosphatidyl group from a second CDP-diacylglycerol to PG. It requires a divalent metal cation cofactor.

References
PMID 15057822, PMID 22673903, PMID 15489334, PMID 15632090